One subsystem of 774.13 (emmamglass/PATHGENN), a genome-scale metabolic model of Bartonella bacilliformis: 3 reactions and 3 genes.
The model file names no subsystems; reactions are grouped by the subsystem or pathway that their identifiers have in BiGG, VMH, KEGG or MetaCyc, so a group may be only a fragment of its pathway.
Gene identifiers with a prefix, such as bbk:BARBAKC583_0827, appear to be sequence matches in KEGG and can belong to other species.

1. Glutamate Racemase, EC 5.1.1.3
   L-Glutamate <-> D-Glutamate  (cytosol)
   Genes: bbk:BARBAKC583_0827

2. UDP-N-acetylmuramoyl-L-alanine:D-glutamate ligase(ADP-forming), EC 6.3.2.9
   UDP-N-acetylmuramoyl-L-alanine + D-Glutamate + ATP -> UDP-N-acetylmuramoyl-L-alanyl-D-glutamate + ADP + Phosphate + H+  (cytosol)
   Genes: bbk:BARBAKC583_0949

3. UDP-N-acetylmuramate:L-alanine ligase (ADP-forming), EC 6.3.2.8
   ATP + L-Alanine + UDP-MurNAc -> ADP + Phosphate + H+ + UDP-N-acetylmuramoyl-L-alanine  (cytosol)
   Genes: bbk:BARBAKC583_0946

Subsystem: D-Glutamine and D-glutamate metabolism